A KEGG organism pathway
Organism: Bradyrhizobium sp. CCGE-LA001 (Prokaryotes > Bacteria > Alphaproteobacteria > Bradyrhizobium)
Derived from the reference map by orthology, which does not show that the pathway is active here.
Only part of this genome's gene assignments is listed here.

Reaction sequence 1 (genes listed for only part of it):
Step 1: GTP => Formamidopyrimidine nucleoside triphosphate. GTP + H2O <=> Formamidopyrimidine nucleoside triphosphate (R00428, EC 3.5.4.16). Catalysed by GTP cyclohydrolase IA: BCCGELA001_13355, BCCGELA001_23325.
Step 2: Formamidopyrimidine nucleoside triphosphate => 2,5-Diaminopyrimidine nucleoside triphosphate. Formamidopyrimidine nucleoside triphosphate + H2O <=> 2,5-Diaminopyrimidine nucleoside triphosphate + Formate (R05046, EC 3.5.4.16). Catalysed by GTP cyclohydrolase IA: BCCGELA001_13355, BCCGELA001_23325.
Step 3: 2,5-Diaminopyrimidine nucleoside triphosphate <=> 2,5-Diamino-6-(5'-triphosphoryl-3',4'-trihydroxy-2'-oxopentyl)-amino-4-oxopyrimidine (R05048, EC 3.5.4.16). Catalysed by GTP cyclohydrolase IA: BCCGELA001_13355, BCCGELA001_23325.
Step 4: 2,5-Diamino-6-(5'-triphosphoryl-3',4'-trihydroxy-2'-oxopentyl)-amino-4-oxopyrimidine => 7,8-Dihydroneopterin 3'-triphosphate. 7,8-Dihydroneopterin 3'-triphosphate + H2O <=> 2,5-Diamino-6-(5'-triphosphoryl-3',4'-trihydroxy-2'-oxopentyl)-amino-4-oxopyrimidine (R04639, EC 3.5.4.16). Catalysed by GTP cyclohydrolase IA: BCCGELA001_13355, BCCGELA001_23325.
Step 5: 7,8-Dihydroneopterin 3'-triphosphate => Dihydroneopterin phosphate. Reaction R04638.
Step 6: Dihydroneopterin phosphate => 7,8-Dihydroneopterin. Reaction R04621.
* Alternative to steps 5-6: 7,8-Dihydroneopterin 3'-triphosphate => 7,8-Dihydroneopterin. 7,8-Dihydroneopterin 3'-triphosphate + 3 H2O <=> 7,8-Dihydroneopterin + 3 Orthophosphate (R04620, EC 3.1.3.1). Catalysed by alkaline phosphatase: BCCGELA001_01580; alkaline phosphatase D: BCCGELA001_01520, BCCGELA001_11380.
Step 7: 7,8-Dihydroneopterin => 6-(Hydroxymethyl)-7,8-dihydropterin. 7,8-Dihydroneopterin <=> Glycolaldehyde + 6-(Hydroxymethyl)-7,8-dihydropterin (R03504, EC 4.1.2.25). Catalysed by 7,8-dihydroneopterin aldolase/epimerase/oxygenase: BCCGELA001_13705.
Step 8: 6-(Hydroxymethyl)-7,8-dihydropterin => 6-Hydroxymethyl-7,8-dihydropterin diphosphate. ATP + 6-(Hydroxymethyl)-7,8-dihydropterin <=> AMP + 6-Hydroxymethyl-7,8-dihydropterin diphosphate (R03503, EC 2.7.6.3). Catalysed by 2-amino-4-hydroxy-6-hydroxymethyldihydropteridine diphosphokinase: BCCGELA001_13700.
Step 9: From the product of step 7: 6-(Hydroxymethyl)-7,8-dihydropterin => Dihydropteroate. 6-(Hydroxymethyl)-7,8-dihydropterin + 4-Aminobenzoate <=> Dihydropteroate + H2O (R03066, EC 2.5.1.15). Catalysed by dihydropteroate synthase: BCCGELA001_13710.
Step 10: From the product of step 8: 6-Hydroxymethyl-7,8-dihydropterin diphosphate => Dihydropteroate. 6-Hydroxymethyl-7,8-dihydropterin diphosphate + 4-Aminobenzoate <=> Diphosphate + Dihydropteroate (R03067, EC 2.5.1.15). Catalysed by dihydropteroate synthase: BCCGELA001_13710.
Step 11: Dihydropteroate => Dihydrofolate. ATP + Dihydropteroate + L-Glutamate <=> ADP + Orthophosphate + Dihydrofolate (R02237, EC 6.3.2.12, 6.3.2.17). Catalysed by dihydrofolate synthase / folylpolyglutamate synthase: BCCGELA001_00400.
Step 12: Dihydrofolate <=> Tetrahydrofolate. Tetrahydrofolate + NAD+ <=> Dihydrofolate + NADH + H+ (R00936, EC 1.5.1.3). Catalysed by dihydrofolate reductase: BCCGELA001_10385. Alternatively: Tetrahydrofolate + NADP+ <=> Dihydrofolate + NADPH + H+ (R00939, EC 1.5.1.3). Catalysed by dihydrofolate reductase: BCCGELA001_10385.

Reaction sequence 2:
Step 1: GTP => Formamidopyrimidine nucleoside triphosphate. Reaction R00428 (BCCGELA001_13355, BCCGELA001_23325), as in step 1 of reaction sequence 1.
Step 2: Formamidopyrimidine nucleoside triphosphate => 2,5-Diaminopyrimidine nucleoside triphosphate. Reaction R05046 (BCCGELA001_13355, BCCGELA001_23325), as in step 2 of reaction sequence 1.
Step 3: 2,5-Diaminopyrimidine nucleoside triphosphate => 2,5-Diamino-6-(5'-triphosphoryl-3',4'-trihydroxy-2'-oxopentyl)-amino-4-oxopyrimidine. Reaction R05048 (BCCGELA001_13355, BCCGELA001_23325), as in step 3 of reaction sequence 1.
Step 4: 2,5-Diamino-6-(5'-triphosphoryl-3',4'-trihydroxy-2'-oxopentyl)-amino-4-oxopyrimidine => 7,8-Dihydroneopterin 3'-triphosphate. Reaction R04639 (BCCGELA001_13355, BCCGELA001_23325), as in step 4 of reaction sequence 1.
Step 5: 7,8-Dihydroneopterin 3'-triphosphate => 6-Carboxy-5,6,7,8-tetrahydropterin. 7,8-Dihydroneopterin 3'-triphosphate + H2O <=> 6-Carboxy-5,6,7,8-tetrahydropterin + Acetaldehyde + Triphosphate (R09959, EC 4.1.2.50). Catalysed by 6-pyruvoyltetrahydropterin/6-carboxytetrahydropterin synthase: BCCGELA001_27375.
Step 6: 6-Carboxy-5,6,7,8-tetrahydropterin => 7-Carboxy-7-carbaguanine. 6-Carboxy-5,6,7,8-tetrahydropterin <=> 7-Carboxy-7-carbaguanine + Ammonia (R10002, EC 4.3.99.3). Catalysed by 7-carboxy-7-deazaguanine synthase: BCCGELA001_27370.
Step 7: 7-Carboxy-7-carbaguanine => 7-Cyano-7-carbaguanine. 2 ATP + Ammonia + 7-Carboxy-7-carbaguanine <=> 2 AMP + 2 Diphosphate + 7-Cyano-7-carbaguanine (R09978, EC 6.3.4.20). Catalysed by 7-cyano-7-deazaguanine synthase: BCCGELA001_18970.
Step 8: 7-Cyano-7-carbaguanine => 7-Aminomethyl-7-carbaguanine. 7-Aminomethyl-7-carbaguanine + 2 NADP+ <=> 7-Cyano-7-carbaguanine + 2 NADPH + 2 H+ (R07605, EC 1.7.1.13). Catalysed by 7-cyano-7-deazaguanine reductase: BCCGELA001_20355.

Reaction sequence 3:
Step 1: GTP => (8S)-3',8-Cyclo-7,8-dihydroguanosine 5'-triphosphate. GTP + S-Adenosyl-L-methionine + Reduced acceptor <=> (8S)-3',8-Cyclo-7,8-dihydroguanosine 5'-triphosphate + 5'-Deoxyadenosine + L-Methionine + Acceptor (R09394, EC 4.1.99.22). Catalysed by GTP 3',8-cyclase: BCCGELA001_15595.
Step 2: (8S)-3',8-Cyclo-7,8-dihydroguanosine 5'-triphosphate => Precursor Z. (8S)-3',8-Cyclo-7,8-dihydroguanosine 5'-triphosphate + H2O <=> Precursor Z + Diphosphate (R11372, EC 4.6.1.17). Catalysed by cyclic pyranopterin monophosphate synthase: moaC (BCCGELA001_20410).
Step 3: Precursor Z => Molybdopterin. Precursor Z + 2 Thiocarboxy-[sulfur-carrier protein] <=> Molybdopterin + 2 Sulfur-carrier protein (R09395, EC 2.8.1.12). Catalysed by molybdopterin synthase catalytic subunit: BCCGELA001_06490.
Step 4: Molybdopterin => Adenylated molybdopterin. ATP + Molybdopterin <=> Diphosphate + Adenylated molybdopterin (R09726, EC 2.7.7.75). Catalysed by molybdopterin adenylyltransferase: BCCGELA001_27210.
Step 5: Adenylated molybdopterin => Molybdoenzyme molybdenum cofactor. Adenylated molybdopterin + Molybdate <=> Molybdoenzyme molybdenum cofactor + AMP + H2O (R09735, EC 2.10.1.1). Catalysed by molybdopterin molybdotransferase: BCCGELA001_20455, BCCGELA001_28470, BCCGELA001_28500, BCCGELA001_28505.

Further reactions:
* GTP => 2,5-Diamino-6-(5-phospho-D-ribosylamino)pyrimidin-4(3H)-one. GTP + 4 H2O <=> Formate + 2,5-Diamino-6-(5-phospho-D-ribosylamino)pyrimidin-4(3H)-one + 2 Orthophosphate (R00425, EC 3.5.4.25). Catalysed by 3,4-dihydroxy 2-butanone 4-phosphate synthase / GTP cyclohydrolase II: BCCGELA001_11415.
* 7,8-Dihydroneopterin 3'-triphosphate => 6-Pyruvoyltetrahydropterin. 7,8-Dihydroneopterin 3'-triphosphate <=> 6-Pyruvoyltetrahydropterin + Triphosphate (R04286, EC 4.2.3.12). Catalysed by 6-pyruvoyltetrahydropterin/6-carboxytetrahydropterin synthase: BCCGELA001_27375.
* 7,8-Dihydroneopterin => 7,8-Dihydroxanthopterin. 7,8-Dihydroneopterin + Oxygen <=> 7,8-Dihydroxanthopterin + Formate + Glycolaldehyde (R11037, EC 1.13.11.81). Catalysed by 7,8-dihydroneopterin aldolase/epimerase/oxygenase: BCCGELA001_13705.
* 7,8-Dihydroneopterin <=> 7,8-Dihydromonapterin (R11073, EC 5.1.99.8). Catalysed by 7,8-dihydroneopterin aldolase/epimerase/oxygenase: BCCGELA001_13705.
* Dihydrofolate <=> Folate. Dihydrofolate + NAD+ <=> Folate + NADH + H+ (R02235, EC 1.5.1.3). Catalysed by dihydrofolate reductase: BCCGELA001_10385.
* Folate => Tetrahydrofolate. Tetrahydrofolate + 2 NAD+ <=> Folate + 2 NADH + 2 H+ (R00937, EC 1.5.1.3). Catalysed by dihydrofolate reductase: BCCGELA001_10385.
* Tetrahydrofolate <=> THF-L-glutamate. ATP + Tetrahydrofolate + L-Glutamate <=> ADP + Orthophosphate + THF-L-glutamate (R00942, EC 6.3.2.17). Catalysed by dihydrofolate synthase / folylpolyglutamate synthase: BCCGELA001_00400.
* Folate => Tetrahydrofolate. Tetrahydrofolate + 2 NADP+ <=> Folate + 2 NADPH + 2 H+ (R00940, EC 1.5.1.3). Catalysed by dihydrofolate reductase: BCCGELA001_10385.
* Dihydrofolate <=> Folate. Dihydrofolate + NADP+ <=> Folate + NADPH + H+ (R02236, EC 1.5.1.3). Catalysed by dihydrofolate reductase: BCCGELA001_10385.
* 4a-Hydroxytetrahydrobiopterin => Dihydrobiopterin. 4a-Hydroxytetrahydrobiopterin <=> Dihydrobiopterin + H2O (R04734, EC 4.2.1.96). Catalysed by 4a-hydroxytetrahydrobiopterin dehydratase: BCCGELA001_01530.
* 7,8-Dihydrobiopterin => Tetrahydrobiopterin. Tetrahydrobiopterin + NADP+ <=> 7,8-Dihydrobiopterin + NADPH + H+ (R11765, EC 1.5.1.3). Catalysed by dihydrofolate reductase: BCCGELA001_10385.
* Molybdoenzyme molybdenum cofactor => Guanylyl molybdenum cofactor. Molybdoenzyme molybdenum cofactor + GTP <=> Guanylyl molybdenum cofactor + Diphosphate (R11581, EC 2.7.7.77). Catalysed by molybdenum cofactor guanylyltransferase: BCCGELA001_28485.
* Chorismate => 4-Amino-4-deoxychorismate. Chorismate + L-Glutamine <=> 4-Amino-4-deoxychorismate + L-Glutamate (R01716, EC 2.6.1.85). Catalysed by para-aminobenzoate synthetase component I: BCCGELA001_28690.
* THF-polyglutamate <=> THF-polyglutamate. ATP + THF-polyglutamate(n) + L-Glutamate <=> ADP + Orthophosphate + THF-polyglutamate(n+1) (R04241, EC 6.3.2.17). Catalysed by dihydrofolate synthase / folylpolyglutamate synthase: BCCGELA001_00400.

This pathway is Folate biosynthesis - Bradyrhizobium sp. CCGE-LA001.
KEGG pathway brc00790
Class: Metabolism > Metabolism of cofactors and vitamins

Modules complete in this genome:
* Tetrahydrofolate biosynthesis, GTP => THF (M00126)
* Molybdenum cofactor biosynthesis, GTP => molybdenum cofactor (M00880)
* PreQ1 biosynthesis, GTP => 7-Aminomethyl-7-deazaguanine (M00988)
